Model Exported from COBRA Toolbox (emilpaulitz/PCM): MetaCyc:stachyose degradation
Organism: Arabidopsis thaliana
4 reactions and 6 genes.

1. UDPG epimerase (UGE_h), EC 5.1.3.2
   UDP-Glucose <=> UDP-alpha-D-galactose  (chloroplast)

2. UDP-glucose:alpha-D-galactose-1-phosphate uridylyltransferase (R00955), EC 2.7.7.12
   UDP-Glucose + alpha-D-Galactose 1-phosphate <=> UDP-alpha-D-galactose + 2 H+, proton + Glucose 1-phosphate  (chloroplast)
   Note: Evidence and GPR from Uniprot or BRENDA

3. UTP:alpha-D-galactose-1-phosphate uridylyltransferase (R00502), EC 2.7.7.10, 2.7.7.64
   Uridine triphosphate + alpha-D-Galactose 1-phosphate <=> Diphosphate, Pyrophosphate + UDP-alpha-D-galactose + H+, proton  (chloroplast)
   Genes: Potri.002G077400 or Potri.005G183200 or Potri.019G034400 or Potri.006G233200
   Note: Evidence and GPR from Uniprot or BRENDA

4. ATP:alpha-D-galactose 1-phosphotransferase (R01092), EC 2.7.1.6
   Adenosine 5-triphosphate + H+, proton + alpha-D-Galactose <=> Adenosine 5-diphosphate + alpha-D-Galactose 1-phosphate  (chloroplast)
   Genes: Potri.008G102800 or Potri.010G148100
   Note: Evidence and GPR from Uniprot or BRENDA